Glycerolipid metabolism - Sphingorhabdus sp. M41
KEGG pathway sphg00561
Organism: Sphingorhabdus sp. M41 (Prokaryotes > Bacteria > Alphaproteobacteria > Sphingorhabdus)
Genes are placed on KEGG's reference pathway by orthology. The organism may not use every step.
Class: Metabolism > Lipid metabolism

Acylglycerol degradation (module M00098, complete in this genome)
1. Triacylglycerol => 1,2-Diacyl-sn-glycerol. Triacylglycerol + H2O <=> 1,2-Diacyl-sn-glycerol + Fatty acid (R02250, EC 3.1.1.3). Catalysed by TAG lipase / steryl ester hydrolase / phospholipase A2 / LPA acyltransferase: AZE99_05940.
2. 1,2-Diacyl-sn-glycerol => 1-Acylglycerol. 1,2-Diacyl-sn-glycerol + H2O <=> 1-Acylglycerol + Fatty acid (R02687, EC 3.1.1.3). Catalysed by TAG lipase / steryl ester hydrolase / phospholipase A2 / LPA acyltransferase: AZE99_05940.
3. 1-Acylglycerol => Glycerol. 1-Acylglycerol + H2O <=> Glycerol + Fatty acid (R01351, EC 3.1.1.23). Catalysed by acylglycerol lipase: AZE99_05945.

Further reactions
* sn-Glycerol 3-phosphate => 1-Acyl-sn-glycerol 3-phosphate. sn-Glycerol 3-phosphate + Acyl-CoA <=> 1-Acyl-sn-glycerol 3-phosphate + CoA (R00851, EC 2.3.1.15). Catalysed by glycerol-3-phosphate O-acyltransferase: AZE99_05930.
* 1-Acyl-sn-glycerol 3-phosphate => Phosphatidate. Phosphatidate + CoA <=> 1-Acyl-sn-glycerol 3-phosphate + Acyl-CoA (R02241, EC 2.3.1.51). Catalysed by 1-acyl-sn-glycerol-3-phosphate acyltransferase: AZE99_15485; TAG lipase / steryl ester hydrolase / phospholipase A2 / LPA acyltransferase: AZE99_05940.
* 1,2-Diacyl-sn-glycerol => Triacylglycerol. Triacylglycerol + CoA <=> 1,2-Diacyl-sn-glycerol + Acyl-CoA (R02251, EC 2.3.1.20). Catalysed by wax synthase / diacylglycerol O-acyltransferase: AZE99_14680.
* Glycerol => sn-Glycerol 3-phosphate. ATP + Glycerol <=> ADP + sn-Glycerol 3-phosphate (R00847, EC 2.7.1.30). Catalysed by glycerol kinase: AZE99_08225.
* Acyl phosphate + sn-Glycerol 3-phosphate => 1-Acyl-sn-glycerol 3-phosphate. Acyl phosphate + sn-Glycerol 3-phosphate <=> 1-Acyl-sn-glycerol 3-phosphate + Orthophosphate (R12241, EC 2.3.1.275). Catalysed by acyl phosphate:glycerol-3-phosphate acyltransferase: AZE99_07650.
* 1,2-Diacyl-sn-glycerol => Phosphatidate. ATP + 1,2-Diacyl-sn-glycerol <=> ADP + Phosphatidate (R02240, EC 2.7.1.107). Catalysed by diacylglycerol kinase (ATP): AZE99_15835.
* 1,2-Diacyl-sn-glycerol => 1,2-Diacyl-3-alpha-D-glucosyl-sn-glycerol. UDP-glucose + 1,2-Diacyl-sn-glycerol <=> UDP + 1,2-Diacyl-3-alpha-D-glucosyl-sn-glycerol (R10850, EC 2.4.1.337). Catalysed by 1,2-diacylglycerol 3-alpha-glucosyltransferase/glucuronosyltransferase: AZE99_09660.
* D-Glyceraldehyde <=> D-Glycerate. D-Glyceraldehyde + NAD+ + H2O <=> D-Glycerate + NADH + H+ (R01752, EC 1.2.1.3). Catalysed by aldehyde dehydrogenase (NAD+): AZE99_02450, AZE99_00710, AZE99_00795, AZE99_14660, AZE99_04640.
* D-Glycerate => 2-Phospho-D-glycerate. D-Glycerate + ATP <=> 2-Phospho-D-glycerate + ADP (R08572, EC 2.7.1.165). Catalysed by glycerate 2-kinase: AZE99_07840.
* Acyl-[acyl-carrier protein] => Acyl phosphate. Acyl-[acyl-carrier protein] + Orthophosphate <=> Acyl phosphate + Acyl-carrier protein (R12240, EC 2.3.1.274). Catalysed by phosphate acyltransferase: AZE99_14005.

Modules complete in this genome
* Acylglycerol degradation (M00098)
